Pathway: Carbon fixation pathways in prokaryotes - Rhodopseudomonas palustris TIE-1
KEGG pathway rpt00720
Organism: Rhodopseudomonas palustris TIE-1 (Prokaryotes > Bacteria > Alphaproteobacteria > Rhodopseudomonas)
Projected from a reference pathway through KEGG orthologs, so not all of it need apply to this organism.
Class: Metabolism > Energy metabolism

Carbon fixation is an important pathway for autotrophs living in various environments. Plants and cyanobacteria fix CO2 as organic compounds using solar energy mainly by the reductive pentose phosphate cycle (also called Calvin cycle, Calvin-Benson cycle, or Calvin-Benson-Bassham cycle). There are, at least, five additional carbon fixation pathways known to exist in autotrophic bacteria and archaea, which differ in reducing compounds, energy source, and oxygen sensitivity of enzymes. (i) The reductive citric acid cycle (Arnon-Buchanan cycle) is found in microaerophiles and anaerobes, such as green sulfur bacteria. In one complete turn of this cycle, four molecules of CO2 are fixed by the enzymes that are sensitive to oxygen, resulting in the production of one molecule of oxaloacetate, which is itself an intermediate of the cycle. (ii) The reductive acetyl-CoA pathway (Wood-Ljungdahl pathway) is found in strictly anaerobic bacteria and archaea (Proteobacteria, Planctomycetes, Spirochaetes, and Euryarchaeota), some of which are methane-forming. A bifunctional enzyme, carbon monoxide dehydrogenase/acetyl-CoA synthase, catalyzes the reactions from CO2 to CO and from CO2 to a methyl group, and then to generate acetyl-CoA. (iii) The 3-hydroxypropionate bicycle is found in some green non-sulphur bacteria of the family Chloroflexaceae. In one complete turn of this bicycle, three molecules of bicarbonate are converted into one molecule of pyruvate. In addition, this bicycle provides the secondary benefit of useful intermediates for biosynthesis: acetyl-CoA, glyoxylate, and succinyl-CoA. (iv) The hydroxypropionate-hydroxybutyrate cycle is found in aerobic Crenarchaeota, Acidianus, Metallosphaera, and Sulfolobales. Some of the intermediates and the carboxylation reactions are the same as in the 3-hydroxypropionate bicycle. One complete turn of this cycle generates two molecules of acetyl-CoA, one of which is reutilized in the the cycle and the other is removed for cell material biosynthesis. (v) The dicarboxylate-hydroxybutyrate cycle was named after its intermediates: succinate (a kind of dicarboxylate) and hydroxybutyrate. This cycle has been found only in Ignicoccus hospitals, a strictly anaerobic hyperthermophilic archaea. Recent genome study suggests that this cycle may exist in Desulfurococcales (to which Ignicoccus belongs) and Thermoproteales (a taxon close to the origin of archaea). The first half of the cycle, from acetyl-CoA to succinate-CoA, corresponds to the reductive citric acid cycle and the latter half of the cycle, from succinate-CoA to two molecules of acetyl-CoA, corresponds to the hydroxypropionate-hydroxybutyrate cycle.

## Phosphate acetyltransferase-acetate kinase pathway, acetyl-CoA => acetate (module M00579, complete in this genome)
1) Acetyl-CoA <=> Acetyl phosphate. Acetyl-CoA + Orthophosphate <=> CoA + Acetyl phosphate (R00230, EC 2.3.1.8). Catalysed by phosphate acetyltransferase: Rpal_5047.
2) Acetyl phosphate <=> Acetate. ATP + Acetate <=> ADP + Acetyl phosphate (R00315, EC 2.7.2.1). Catalysed by acetate kinase: Rpal_5046.

## Reductive citrate cycle (Arnon-Buchanan cycle) (module M00173, partly present)
1) Acetyl-CoA => Pyruvate. 2 Reduced ferredoxin + Acetyl-CoA + CO2 + 2 H+ <=> 2 Oxidized ferredoxin + Pyruvate + CoA (R01196, EC 1.2.7.1, 1.2.7.11). Catalysed by 2-oxoglutarate/2-oxoacid ferredoxin oxidoreductase subunit alpha: Rpal_1419; 2-oxoglutarate/2-oxoacid ferredoxin oxidoreductase subunit beta: Rpal_1420; pyruvate-ferredoxin/flavodoxin oxidoreductase: Rpal_5202. Alternatively: Pyruvate + CoA + Oxidized flavodoxin <=> Acetyl-CoA + CO2 + Reduced flavodoxin (R10866, EC 1.2.8.1). Catalysed by pyruvate-ferredoxin/flavodoxin oxidoreductase: Rpal_5202.
2) Pyruvate => Phosphoenolpyruvate. ATP + Pyruvate + Orthophosphate <=> AMP + Phosphoenolpyruvate + Diphosphate (R00206, EC 2.7.9.1). Catalysed by pyruvate, orthophosphate dikinase: Rpal_1243.
3) Phosphoenolpyruvate => Oxaloacetate. Orthophosphate + Oxaloacetate <=> H2O + Phosphoenolpyruvate + CO2 (R00345, EC 4.1.1.31). Catalysed by phosphoenolpyruvate carboxylase: Rpal_1972.
4) Oxaloacetate => (S)-Malate. (S)-Malate + NAD+ <=> Oxaloacetate + NADH + H+ (R00342, EC 1.1.1.37). Catalysed by malate dehydrogenase: Rpal_0187.
5) (S)-Malate <=> Fumarate. (S)-Malate <=> Fumarate + H2O (R01082, EC 4.2.1.2). Catalysed by fumarate hydratase, class I: Rpal_4397; fumarate hydratase, class II: Rpal_1545, Rpal_4014.
6) Fumarate <=> Succinate. Quinone + Succinate <=> Hydroquinone + Fumarate (R02164, EC 1.3.5.1). Catalysed by succinate dehydrogenase flavoprotein subunit: Rpal_0216; succinate dehydrogenase iron-sulfur subunit: Rpal_0215; succinate dehydrogenase cytochrome b subunit: Rpal_0218; succinate dehydrogenase membrane anchor subunit: Rpal_0217.
7) Succinate => Succinyl-CoA. ATP + Succinate + CoA <=> ADP + Orthophosphate + Succinyl-CoA (R00405, EC 6.2.1.5). Catalysed by succinyl-CoA synthetase alpha subunit: Rpal_0185; succinyl-CoA synthetase beta subunit: Rpal_0186.
8) Succinyl-CoA => 2-Oxoglutarate. 2 Reduced ferredoxin + Succinyl-CoA + CO2 + 2 H+ <=> 2 Oxidized ferredoxin + 2-Oxoglutarate + CoA (R01197, EC 1.2.7.11, 1.2.7.3). Catalysed by 2-oxoglutarate/2-oxoacid ferredoxin oxidoreductase subunit alpha: Rpal_1419; 2-oxoglutarate/2-oxoacid ferredoxin oxidoreductase subunit beta: Rpal_1420; 2-oxoglutarate ferredoxin oxidoreductase subunit gamma: Rpal_1421.
9) 2-Oxoglutarate => Isocitrate. Isocitrate + NADP+ <=> 2-Oxoglutarate + CO2 + NADPH + H+ (R00267, EC 1.1.1.42). Catalysed by isocitrate dehydrogenase: Rpal_4362.
10) Isocitrate => cis-Aconitate. Isocitrate <=> cis-Aconitate + H2O (R01900, EC 4.2.1.3). Catalysed by aconitate hydratase A / 2-methylisocitrate dehydratase: Rpal_0199.
11) cis-Aconitate => Citrate. Citrate <=> cis-Aconitate + H2O (R01325, EC 4.2.1.3). Catalysed by aconitate hydratase A / 2-methylisocitrate dehydratase: Rpal_0199.
12) Citrate => (3S)-Citryl-CoA. Reaction R01322. No gene is listed for this step.
13) (3S)-Citryl-CoA => Oxaloacetate + Acetyl-CoA. Reaction R00354. No gene is listed for this step.

## Further reactions
- Acetyl-CoA => Malonyl-CoA. ATP + Acetyl-CoA + HCO3- <=> ADP + Orthophosphate + Malonyl-CoA (R00742, EC 6.4.1.2). Catalysed by acetyl-CoA carboxylase, biotin carboxylase subunit: Rpal_2713; acetyl-CoA carboxylase carboxyl transferase subunit alpha: Rpal_0509; acetyl-CoA carboxylase carboxyl transferase subunit beta: Rpal_0074; acetyl-CoA carboxylase biotin carboxyl carrier protein: Rpal_2714.
- (S)-Methylmalonyl-CoA => (R)-Methylmalonyl-CoA. (R)-Methylmalonyl-CoA <=> (S)-Methylmalonyl-CoA (R02765, EC 5.1.99.1). Catalysed by methylmalonyl-CoA/ethylmalonyl-CoA epimerase: Rpal_3282.
- (R)-Methylmalonyl-CoA <=> Succinyl-CoA (R00833, EC 5.4.99.2). Catalysed by methylmalonyl-CoA mutase: Rpal_2039, Rpal_2041.
- 3-Methylfumaryl-CoA => (3S)-Citramalyl-CoA. 3-Methylfumaryl-CoA + H2O <=> (3S)-Citramalyl-CoA (R09282, EC 4.2.1.153). Catalysed by 3-methylfumaryl-CoA hydratase: Rpal_1800.
- Acetoacetyl-CoA => Acetyl-CoA. 2 Acetyl-CoA <=> CoA + Acetoacetyl-CoA (R00238, EC 2.3.1.9). Catalysed by acetyl-CoA C-acetyltransferase: Rpal_0532, Rpal_0886, Rpal_1956, Rpal_2547, Rpal_3607, Rpal_3956, Rpal_4830.
- CO2 => Formate. Formate + NADP+ <=> CO2 + NADPH + H+ (R00134, EC 1.17.1.10). Catalysed by formate dehydrogenase (NADP+) beta subunit: Rpal_0138.
- 10-Formyltetrahydrofolate => 5,10-Methenyltetrahydrofolate. 5,10-Methenyltetrahydrofolate + H2O <=> 10-Formyltetrahydrofolate + H+ (R01655, EC 3.5.4.9). Catalysed by methylenetetrahydrofolate dehydrogenase (NADP+) / methenyltetrahydrofolate cyclohydrolase: Rpal_0417.
- 5,10-Methenyltetrahydrofolate => 5,10-Methylenetetrahydrofolate. 5,10-Methylenetetrahydrofolate + NADP+ <=> 5,10-Methenyltetrahydrofolate + NADPH (R01220, EC 1.5.1.5). Catalysed by methylenetetrahydrofolate dehydrogenase (NADP+) / methenyltetrahydrofolate cyclohydrolase: Rpal_0417.
- 5,10-Methylenetetrahydrofolate => 5-Methyltetrahydrofolate. 5-Methyltetrahydrofolate + NAD+ <=> 5,10-Methylenetetrahydrofolate + NADH + H+ (R07168, EC 1.5.1.54). Catalysed by methylenetetrahydrofolate reductase (NADH): Rpal_4223.
- Acetate => Acetyl-CoA. ATP + Acetate + CoA <=> AMP + Diphosphate + Acetyl-CoA (R00235, EC 6.2.1.1). Catalysed by acetyl-CoA synthetase: Rpal_0209, Rpal_2545, Rpal_3934.

## Compounds on the reference map, across all species
CO2; Pyruvate; Acetyl-CoA; 2-Oxoglutarate; Acetate; Oxaloacetate; Succinate; Glyoxylate; Formate; Phosphoenolpyruvate; Malonyl-CoA; Succinyl-CoA; Propanoyl-CoA; Tetrahydrofolate; Fumarate; 5,10-Methylenetetrahydrofolate; (S)-Malate; Citrate; 3-Oxopropanoate; Acetyl phosphate; Succinate semialdehyde; 10-Formyltetrahydrofolate; CO; HCO3-; Isocitrate; Acetoacetyl-CoA; cis-Aconitate; 5-Methyltetrahydrofolate; 5,10-Methenyltetrahydrofolate; (3S)-Citryl-CoA; (S)-Methylmalonyl-CoA; Crotonoyl-CoA; Propenoyl-CoA; 4-Hydroxybutanoic acid; (3S)-Citramalyl-CoA; 3-Hydroxypropanoate; (S)-3-Hydroxybutanoyl-CoA; (R)-Methylmalonyl-CoA; L-Malyl-CoA; 3-Hydroxypropionyl-CoA; L-erythro-3-Methylmalyl-CoA; 2-Methylfumaryl-CoA; 4-Hydroxybutyryl-CoA; 3-Methylfumaryl-CoA

## Modules complete in this genome
- Phosphate acetyltransferase-acetate kinase pathway, acetyl-CoA => acetate (M00579)

## Related pathways
- Carbon fixation by Calvin cycle
